Inositol phosphate metabolism in Neisseria sicca
Subsystem of 490.6 (emmamglass/PATHGENN), a genome-scale metabolic model of Neisseria sicca. It holds 4 reactions and 4 genes.
The model file names no subsystems; reactions are grouped by the subsystem or pathway that their identifiers have in BiGG, VMH, KEGG or MetaCyc, so a group may be only a fragment of its pathway.
Gene identifiers with a prefix, such as nmj:NM96_05425, appear to be sequence matches in KEGG and can belong to other species.

reaction | equation | compartment | EC | gene rule | PMID
rxn16801_c: scyllo-inositol:NADP+ oxidoreductase | scyllo-Inositol + NADP <=> 2-Inosose + NADPH + H+ | cytosol | 1.1.1.-, 1.1.1.371 | nmj:NM96_05425 | -
rxn30897_c: 1D-myo-Inositol 1-phosphate phosphohydrolase | Inositol 1-phosphate + H2O => L-Inositol + Phosphate | cytosol | 3.1.3.25 | nsi:A6J88_07290 or nsi:A6J88_05550 | -
rxn28169_c: 1D-myo-Inositol 4-phosphate phosphohydrolase | Inositol 4-phosphate + H2O => Phosphate + L-Inositol | cytosol | 3.1.3.25 | nsi:A6J88_07290 or nsi:A6J88_05550 | -
rxn16798_c: D-Chiro-Inositol:Nad+ Oxidoreductase | (+)-chiro-inositol + NAD <=> (2R,3R,4S,5S,6R)-2,3,4,5,6-pentahydroxycyclohexanone + NADH + H+ | cytosol | 1.1.1.18, 1.1.1.369 | cbn:CbC4_1946 | -